Path2Models BMID000000141984: Thiamine metabolism
Organism: Mycobacterium tuberculosis KZN 4207
11 reactions and 14 genes.
The model assigns no subsystems; reactions are grouped by the KEGG pathway of their KEGG reaction, so a group may be only a fragment of its pathway. Arrows are two-way because the pipeline did not curate directions.

1. glycine oxidase (MNXR17317_i), EC 1.4.3.19
   2-iminoacetate <-> glycine  (intracellular)
   Genes: TBSG_00419

2. L-cysteine:[ThiI] sulfurtransferase (MNXR48815_i), EC 2.8.1.7
   L-cysteine zwitterion + [Enzyme]-cysteine <-> L-alanine zwitterion + [Enzyme]-S-sulfanylcysteine  (intracellular)
   Genes: TBSG_00949 or TBSG_02529

3. ATP:4-amino-2-methyl-5-phosphomethylpyrimidine phosphotransferase (MNXR55840_i), EC 2.7.4.7
   2-Methyl-4-amino-5-hydroxymethylpyrimidine diphosphate + ADP <-> ATP + 4-amino-2-methyl-5-phosphonatomethylpyrimidine(2-)  (intracellular)
   Genes: TBSG_00426 or MetaCyc_GH4Y_430_MONOMER

4. ATP:4-amino-5-hydroxymethyl-2-methylpyrimidine 5-phosphotransferase (MNXR2985_i), EC 2.7.1.49
   H(+) + ADP + 4-amino-2-methyl-5-phosphonatomethylpyrimidine(2-) <-> ATP + 4-amino-5-hydroxymethyl-2-methylpyrimidine  (intracellular)
   Genes: TBSG_00426 or MetaCyc_GH4Y_430_MONOMER

5. R03472 (MNXR15334_i)
   4-amino-5-hydroxymethyl-2-methylpyrimidine <-> 5-amino-1-(5-phosphonato-D-ribosyl)imidazol-3-ium  (intracellular)
   Genes: TBSG_00427

6. 2-methyl-4-amino-5-hydroxymethylpyrimidine-diphosphate:4-methyl-5-(2-phosphoethyl)-thiazole 2-methyl-4-aminopyridine-5-methenyltransferase (MNXR55960_i), EC 2.5.1.3
   H(+) + 2-Methyl-4-amino-5-hydroxymethylpyrimidine diphosphate + 4-methyl-5-(2-phosphonatooxyethyl)thiazole(2-) <-> diphosphate(3-) + thiamine(1+) monophosphate(2-)  (intracellular)
   Genes: TBSG_00418 or MetaCyc_GH4Y_422_MONOMER

7. ATP:thiamin-phosphate phosphotransferase (MNXR55959_i), EC 2.7.4.16
   ATP + thiamine(1+) monophosphate(2-) <-> ADP + Thiamine diphosphate  (intracellular)
   Genes: TBSG_00999 or MetaCyc_GH4Y_1015_MONOMER

8. Thiamin diphosphate phosphohydrolase (MNXR55934_i), EC 3.6.1.15
   H2O + Thiamine diphosphate <-> H(+) + thiamine(1+) monophosphate(2-) + phosphate  (intracellular)
   Genes: TBSG_00999

9. 1-Deoxy-D-xylulose-5-phosphate pyruvate-lyase (carboxylating) (MNXR1819_i), EC 2.2.1.7
   H(+) + pyruvate + D-glyceraldehyde 3-phosphate <-> CO(2) + 1-deoxy-D-xylulose 5-phosphate(2-)  (intracellular)
   Genes: TBSG_01302 or TBSG_03453 or MetaCyc_GH4Y_1319_MONOMER or MetaCyc_GH4Y_3495_MONOMER

10. 2-(2-carboxy-4-methylthiazol-5-yl)ethyl phosphate isomerase (MNXR19154_i), EC 5.3.99.10
   2-(2-carboxy-4-methylthiazol-5-yl)ethyl phosphate <-> (R,Z)- 2-(2-carboxy-4-methylthiazol-5(2H)-ylidene)ethyl phosphate  (intracellular)

11. ATP:4-methyl-5-(2-hydroxyethyl)-thiazole 2-phosphotransferase (MNXR2946_i), EC 2.7.1.50
   H(+) + ADP + 4-methyl-5-(2-phosphonatooxyethyl)thiazole(2-) <-> ATP + 5-(2-hydroxyethyl)-4-methylthiazole  (intracellular)
   Genes: MetaCyc_GH4Y_422_MONOMER

Genes: TBSG_00999, MetaCyc_GH4Y_1015_MONOMER, TBSG_00419, TBSG_00949, TBSG_02529, TBSG_00427, TBSG_00426, MetaCyc_GH4Y_430_MONOMER, TBSG_00418, MetaCyc_GH4Y_422_MONOMER, TBSG_01302, TBSG_03453, MetaCyc_GH4Y_1319_MONOMER, MetaCyc_GH4Y_3495_MONOMER